One subsystem of Empty model structure (qLSLab/integrate), a genome-scale metabolic model of Homo sapiens: 4 reactions and 4 genes.
The model file names no subsystems; reactions are grouped by the subsystem or pathway that their identifiers have in BiGG, VMH, KEGG or MetaCyc, so a group may be only a fragment of its pathway.

reaction | equation | compartment | EC | gene rule | PMID
Hydroxymethylglutaryl CoA reductase | 2 Hc + HMGCoAc + 2 NADPHc => CoAc + RMevalonate + 2 NADPc | cytosol | 1.1.1.34 | HMGCR | -
Mevalonate kinase  atp | ATPc + RMevalonate => R 5 Phosphomevalonate + ADPc + Hc | cytosol | 2.7.1.36 | MVK | -
Phosphomevalonate kinase | R 5 Phosphomevalonate + ATPc => R 5 Diphosphomevalonate + ADPc | cytosol | 2.7.4.2 | PMVK | -
Diphosphomevalonate decarboxylase | R 5 Diphosphomevalonate + ATPc => ADPc + CO2c + isopentenylpPPc + Pic | cytosol | 4.1.1.33 | MVD | -

Genes: HMGCR, MVK, PMVK, MVD

Subsystem: Sterol Biosynthesis